374930.9 (emmamglass/PATHGENN): Reactions with no subsystem
Organism: Haemophilus influenzae PittEE
83 reactions and 70 genes.
Gene identifiers with a prefix, such as rhj:HZY79_12550, appear to be sequence matches in KEGG and can belong to other species.

reaction | equation | compartment | EC | gene rule | PMID
rxn11663_c: 4-(phosphonooxy)threonine:NAD oxidoreductase | NAD + 4-(Phosphonooxy)-threonine → NADH + CO2 + 3-Amino-2-oxopropyl phosphate | cytosol | 1.1.1.262 | rhj:HZY79_12550 | -
rxn16221_c: CTP:tRNA cytidylyltransferase | tRNA with a 3' cytidine + CTP ⇌ tRNA with a 3' CC + PPi + H+ | cytosol | 2.7.7.72 | bbat:Bdt_1797 or hit:NTHI1436 | -
rxn16223_c: ATP:tRNA adenylyltransferase | tRNA with a 3' CC + ATP ⇌ PPi + tRNA with a 3' CCA end + H+ | cytosol | 2.7.7.72 | bbat:Bdt_1797 or hit:NTHI1436 | -
rxn15882_c: ATP:N-acetyl-D-glucosamine 1-phosphotransferase | N-Acetyl-beta-D-glucosamine + ATP ⇌ 2-acetamido-2-deoxy-1-O-phosphonato-alpha-D-glucopyranose + ADP + H+ | cytosol | 2.7.1.162 | mbas:ALGA_0544 or bmel:DK63_1465 | -
rxn03372_c: ATP:adenylylsulfate 3'-phosphotransferase | Adenylylselenate + ATP ⇌ 3'-Phosphoadenylylselenate + ADP + H+ | cytosol | 2.7.1.25 | pla:Plav_3064 or sno:Snov_3279 or nio:NITINOP_1277 or rpe:RPE_1761 | -
rxn37889_c: 1.3.1.10-RXN | Acyl-[acyl-carrier protein] + NADP ⇌ trans-2,3-Dehydroacyl-[acyl-carrier protein] + NADPH + H+ | cytosol | 1.3.1.10, 1.3.1.104, 1.3.1.39 | hin:HI1734 | -
rxn02875_c: N-Acetylmuramoyl-Ala amidohydrolase | N-Acetylmuramoyl-Ala + H2O ⇌ N-Acetyl-D-muramoate + L-Alanine | cytosol | 3.5.1.28 | rli:RLO149_c011420 or hip:CGSHiEE_02965 or cth:Cthe_0605 | -
protein_rxn: Protein biosynthesis | 0.5 L-Alanine + 0.25 L-Arginine + 0.5 L-Asparagine + 0.5 L-Aspartate + 0.05 L-Cysteine + 0.25 L-Glutamine + 0.5 L-Glutamate + 0.5 Glycine + 0.05 L-Histidine + 0.5 L-Isoleucine + 0.5 L-Leucine + 0.5 L-Lysine + 0.25 L-Methionine + 0.5 L-Phenylalanine + 0.25 L-Proline + 0.5 L-Serine + 0.5 L-Threonine + 0.05 L-Tryptophan + 0.25 L-Tyrosine + 0.5 L-Valine + H2O + 20 ATP → Protein biosynthesis + 20 ADP + 20 Phosphate | cytosol | - | - | -
biomass_GmNeg: Biomass Reaction | 0.4 Protein biosynthesis + 0.15 RNA transcription + 0.05 DNA replication + 0.05 Lipid + 0.2 Cofactor Pool + 20 H2O + 20 ATP → Biomass + 20 ADP + 20 Phosphate | cytosol | - | - | -
rxn06522_c: Monocarboxylic acid amide amidohydrolase | Monocarboxylic acid amide + H2O ⇌ NH3 + Carboxylic acid | cytosol | 3.5.1.4 | lagg:B0E33_10030 or vei:Veis_0353 | -
rxn34626_c: (S)-2-Acetolactate pyruvate-lyase (carboxylating) | 2-Hydroxyethyl-ThPP + Pyruvate ⇌ TPP + (2S)-2-hydroxy-2-methyl-3-oxobutanoate | cytosol | 2.2.1.6 | hin:HI1584 or hip:CGSHiEE_08430 or hip:CGSHiEE_05525 | -
rxn31792_c: (S)-2-Aceto-2-hydroxybutanoate pyruvate-lyase (carboxylating) | 2-Oxobutyrate + 2-Hydroxyethyl-ThPP ⇌ 2-Aceto-2-hydroxybutanoate + TPP | cytosol | 2.2.1.6 | hin:HI1584 or hip:CGSHiEE_08430 or hip:CGSHiEE_05525 | -
rxn33391_c: 2-Acetolactate pyruvate-lyase (carboxylating) | Pyruvate + 2-Hydroxyethyl-ThPP ⇌ TPP + ALCTT | cytosol | 2.2.1.6 | hin:HI1584 or hip:CGSHiEE_08430 or hip:CGSHiEE_05525 | -
rxn31476_c: R05617_c | 14 Farnesylfarnesylgeraniol + 37 1-4-Dihydroxy-2-naphthoate ⇌ 47 2dmmq7 + 27 CO2 + 14 PPi + 135 H+ | cytosol | - | hip:CGSHiEE_00445 | -
rxn13976_c: tRNA containing 5-carboxymethylaminomethyl-2-thiouridine:oxygenoxidoreductase | tRNA containing cnm5s2U + H2O + O2 ⇌ tRNA containing 5-aminomethyl-2-thiouridine + H2O2 + Glyoxalate | cytosol | 1.5.3.- | hip:CGSHiEE_05250 | -
rxn14216_c: S-adenosyl-L-methionine:tRNA 5-methylaminomethyl-2-thiouridinemethyltransferase | tRNA containing 5-aminomethyl-2-thiouridine + S-Adenosyl-L-methionine ⇌ tRNA containing 5-methylaminomethyl-2-thiouridylate + S-Adenosyl-homocysteine + H+ | cytosol | 2.1.1.61 | hip:CGSHiEE_05250 | -
rxn14132_c: [enzyme]-S-sulfanylcysteine:tRNA-uridine sulfurtransferase(ATP-hydrolysing) | tRNA uridine + C15812 + ATP ⇌ tRNA containing s2U + C15811 + PPi + AMP | cytosol | 2.8.1.4 | hif:HIBPF_19960 or hiw:NTHI477_01205 or fph:Fphi_1863 or rrd:RradSPS_1358 | -
rxn06741_c: Udp-N-Acetyl-D-Galactosamine:D-Glucuronyl-N-Acetyl-1,3-Beta-D-Galactosaminylproteoglycan Beta-1,4-N-Acetylgalactosaminyltransferase | D-Glucuronyl-N-acetyl-1,3-beta-D-galactosaminylproteoglycan + UDP-N-acetyl-D-galactosamine ⇌ N-Acetyl-beta-D-galactosaminyl-1,4-beta-D-glucuronyl-N-acetyl-1,3- beta-D-galactosaminylproteoglycan + UDP | cytosol | 2.4.1.175 | this:HZT40_01845 | -
rxn07241_c: Alpha-D-Glucuronate:N-Acetyl-Beta-D-Galactosaminyl-(1->4)-Beta-D-Glucuronosyl-Proteoglycan 3-Beta-Glucuronosyltransferase | N-Acetyl-beta-D-galactosaminyl-(1->4)-beta-D- glucuronosylproteoglycan + UDPglucuronate ⇌ beta-D-Glucuronosyl-(1->3)-N-acetyl-beta-D-galactosaminyl-(1->4)- beta-D-glucuronosylproteoglycan + UDP | cytosol | 2.4.1.226 | this:HZT40_01845 | -
rxn00265_c: Citrate Oxaloacetate-Lyase (Forming Acetate From The Pro-S Carboxymethyl Group Of Citrate) | Citrate ⇌ Acetate + Oxaloacetate | cytosol | 4.1.3.6 | hip:CGSHiEE_03195 or hip:CGSHiEE_03200 or hip:CGSHiEE_03190 | -
rxn33241_c: O3-Acetyl-L-serine acetate-lyase (adding hydrogen sulfide) | H2S2O3 + O-Acetyl-L-serine + trdrd ⇌ Sulfite + Acetate + H+ + L-Cysteine + trdox | cytosol | 2.5.1.47, 2.5.1.49 | pfla:Pflav_073950 or hip:CGSHiEE_06545 | -
rxn06694_c: Acetate:citrate-(pro-3S)-lyase(thiol-form) ligase (AMP-forming) | Citrate (pro-3S)-lyase (thiol form) + ATP + Acetate ⇌ Citrate (pro-3S)-lyase (acetyl form) + PPi + AMP + H+ | cytosol | 6.2.1.22 | hip:CGSHiEE_03185 | -
rxn16317_c: acetate:[acyl-carrier-protein] ligase (AMP-forming) | ATP + Acetate + ACP → PPi + AMP + H+ + Acetyl-ACP | cytosol | 6.2.1.35 | - | -
rxn31408_c: Hydrogen Sulfide Nadp Oxidoreductase | 3 H2O + NADP + H2S ⇌ NADPH + 5 H+ + Sulfite | cytosol | - | rpc:RPC_0660 or pfib:PI93_013605 | -
rxn32907_c: O-Succinylhomoserine (Thiol)-Lyase | L-Cysteine + O-Succinyl-L-homoserine → Cystathionine + Succinate + H+ | cytosol | 2.5.1.48 | hia:H733_0649 | -
rxn09310_c: thiazole phosphate synthesis | ATP + L-Tyrosine + L-Cysteine + 1-deoxy-D-xylulose5-phosphate → 4-Hydroxy-benzylalcohol + H2O + CO2 + PPi + AMP + L-Alanine + 2 H+ + 4-Methyl-5--2-phosphoethyl-thiazole | cytosol | - | - | -
rxn12239_c: 4-hydroxy-benzyl-alcohol dehydrogenase | NAD + 4-Hydroxy-benzylalcohol → NADH + H+ + p-Hydroxybenzaldehyde | cytosol | - | - | -
rxn38078_c: Dihydrolipoamide Dehydrogenase | Dihydrolipoamide + NAD ⇌ Lipoamide + NADH + H+ | cytosol | 1.8.1.4 | spho:C3E99_02635 or hip:CGSHiEE_03895 | -
rxn30541_c: 3-Methyl-2-Oxobutanoate:Lipoamide Oxidoreductase(Decarboxylating And Acceptor-2-Methylpropanoylating) | H+ + 3-Methyl-2-oxobutanoate + Lipoamide → S-(2-Methylpropionyl)-dihydrolipoamide + CO2 | cytosol | 1.2.4.4 | phm:PSMK_10410 | -
rxn31250_c: 2-oxoisovalerate dehydrogenase, putative / 3-methyl-2-oxobutanoate dehydrogenase, putative / branched-chain alpha-keto acid dehydrogenase E1 alpha subunit, putative | 2-Oxo-3-methylvalerate + H+ + Lipoamide ⇌ S-(2-Methylbutanoyl)-dihydrolipoamide + CO2 | cytosol | 1.2.4.4 | phm:PSMK_10410 | -
rxn38276_c: PYRUVATEDECARB-RXN | Pyruvate + H+ + Lipoamide → CO2 + S-Acetyldihydrolipoamide | cytosol | 1.2.4.1 | hip:CGSHiEE_03905 | -
rxn32605_c: dTDPglucose 4-epimerase | dTDPglucose ⇌ dTDP-galactose | cytosol | 5.1.3.2 | hip:CGSHiEE_01245 or chy:CHY_0545 | -
rxn34789_c: glutathione-disulfide reductase | NADH + H+ + Oxidized glutathione ⇌ NAD + 2 GSH | cytosol | 1.8.1.7 | hip:CGSHiEE_02475 | -
rxn06429_c: NADH:(quinone-acceptor) oxidoreductase | Vitamin K + NADH + H+ ⇌ Reduced Vitamin K + NAD | cytosol | 1.6.5.2 | meth:MBMB1_1731 or hpr:PARA_05840 or hip:CGSHiEE_05300 or esj:SJ05684_b55300 or dgi:Desgi_2643 | -
rxn32810_c: 3'(2'),5'-BISPHOSPHATE-NUCLEOTIDASE-RXN | H2O + Adenosine 3-5-bisphosphate → Phosphate + AMP | cytosol | 3.1.3.7 | hip:CGSHiEE_04580 or hip:CGSHiEE_00185 or dal:Dalk_2742 | -
rxn06485_c: tRNA-guanine:queuine tRNA-ribosyltransferase | Base Q + tRNA guanine ⇌ tRNA queuine + Guanine | cytosol | 2.4.2.29 | hip:CGSHiEE_01855 or psf:PSE_3210 | -
rxn35355_c: Glucose 6-Phosphate Dehydrogenase (G6P-A) | NADP + 6-O-phosphonato-alpha-D-glucopyranose ⇌ NADPH + H+ + 6-phospho-D-glucono-1-5-lactone | cytosol | 1.1.1.49 | hit:NTHI0686 | -
rxn32425_c: Cyanoglycoside glucohydrolase | Cyanoglycoside + H2O ⇌ Cyanohydrin + D-Glucose | cytosol | 3.2.1.21 | noa:BKM31_32915 or now:GBF35_11770 | -
rxn01684_c: Purine-Nucleoside:Phosphate Ribosyltransferase | Purine + Ribose 1-phosphate → Nebularine + Phosphate | cytosol | 2.4.2.1 | hip:CGSHiEE_00410 | -
rxn26310_c: Pled | 2 GTP ⇌ cdiGMP + 2 PPi + 2 H+ | cytosol | 2.7.7.65 | ank:AnaeK_3557 or swo:Swol_0600 or mls:MSLAZ_1145 | -
rxn16485_c: UDP-glucose:ditrans,octacis-undecaprenyl-phosphate glucose phosphotransferase | (2Z,6Z,10Z,14Z,18Z,22Z,26Z,30Z,34E,38E)-3,7,11,15,19,23,27,31,35,39,43-undecamethyltetratetraconta-2,6,10,14,18,22,26,30,34,38,42-undecaen-1-yl phosphate + UDP-glucose ⇌ alpha-D-Glucopyranosyl-diphospho-ditrans,octacis-undecaprenol + UMP | cytosol | 2.7.8.31 | bxy:BXY_01710 | -
rxn16520_c: UDP-N-acetyl-D-glucosamine:protein-O-beta-N-acetyl-D-glucosaminyl transferase | [Protein]-L-serine + UDP-N-acetylglucosamine ⇌ [Protein]-3-O-(N-acetyl-D-glucosaminyl)-L-serine + UDP | cytosol | 2.4.1.255 | pmf:P9303_02811 | -
rxn31528_c: Protein N6 Octanoyl Lysine Sulfur Sulfurtransferase | 2 S + S-Adenosyl-L-methionine + Protein N6-(octanoyl)lysine ⇌ Protein N6-(lipoyl)lysine + L-Methionine + H+ + 5'-Deoxyadenosine | cytosol | - | hip:CGSHiEE_03180 | -
rxn03264_c: Atp:L-Selenomethione S-Adenosyltransferase | H2O + ATP + Selenomethionine ⇌ Se-Adenosylselenomethionine + Phosphate + PPi + H+ | cytosol | 2.5.1.6 | hip:CGSHiEE_06180 | -
rxn31397_c: Methanol Hydrogen Peroxide Oxidoreductase | H2O2 + Methanol → Formaldehyde + 2 H2O | cytosol | 1.11.1.21, 1.11.1.6, 1.11.1.7 | hip:CGSHiEE_07335 | -
rxn28381_c: Histidinol dehydrogenase | H2O + 2 NAD + L-Histidinol ⇌ 2 NADH + 3 H+ + L-Histidine | cytosol | 1.1.1.23 | hip:CGSHiEE_00645 | -
rxn06453_c: UDP-alpha-D-glucose:glycogenin alpha-D-glucosyltransferase | Glycogenin + UDP-glucose ⇌ alpha-D-Glucosylglycogenin + UDP | cytosol | 2.4.1.186 | lxl:KDY119_03249 | -
dna_rxn: DNA replication | dATP + 0.5 dCTP + TTP + 0.5 dGTP + 4 ATP + H2O → DNA replication + 4 ADP + 4 Phosphate + PPi | cytosol | - | - | -
rxn08551_c: glycerol-3-phosphate acyltransferase (C18:0) | H+ + Glycerol-3-phosphate + Octadecanoyl-ACP → ACP + 1-octadecanoyl-sn-glycerol 3-phosphate | cytosol | 2.3.1.15 | - | -
rxn08088_c: 1-octadecanoyl-sn-glycerol 3-phosphate O-acyltransferase (n-C18:0) | 1-octadecanoyl-sn-glycerol 3-phosphate + Octadecanoyl-ACP + 2 H+ → 1,2-dioctadecanoyl-sn-glycerol 3-phosphate + ACP | cytosol | 2.3.1.51 | - | -
rxn08311_c: CDP-diacylglycerol synthetase (n-C18:0) | CTP + 1,2-dioctadecanoyl-sn-glycerol 3-phosphate → PPi + H+ + CDP-1,2-dioctadecanoylglycerol | cytosol | 2.7.7.41 | - | -
rxn09113_c: Phosphatidylglycerol synthase (n-C18:0) | CDP-1,2-dioctadecanoylglycerol + Glycerol-3-phosphate → Phosphatidylglycerophosphate dioctadecanoyl + CMP | cytosol | 2.7.8.5 | - | -
rxn09106_c: phosphatidylglycerol phosphate phosphatase (n-C18:0) | H2O + Phosphatidylglycerophosphate dioctadecanoyl → Phosphate + H+ + Phosphatidylglycerol dioctadecanoyl | cytosol | 3.1.3.27 | - | -
lipid_rxn: Lipid composition | 0.005 Phosphatidylglycerol dioctadecanoyl + 0.005 Phosphatidylglycerophosphate ditetradecanoyl + 0.005 Phosphatidylglycerophosphate dihexadecanoyl + 0.005 Diglucosyl-1,2 dipalmitoylglycerol + 0.005 Diglucosyl-1,2 dimyristoylglycerol + 0.005 Monoglucosyl-1,2 dipalmitoylglycerol + 0.005 Monoglucosyl-1,2 dimyristoylglycerol → Lipid | cytosol | - | - | -
rxn08547_c: glycerol-3-phosphate acyltransferase (C14:0) | Glycerol-3-phosphate + Myristoyl-ACP → ACP + 1-tetradecanoyl-sn-glycerol 3-phosphate | cytosol | 2.3.1.15 | - | -
rxn08084_c: 1-tetradecanoyl-sn-glycerol 3-phosphate O-acyltransferase (n-C14:0) | 1-tetradecanoyl-sn-glycerol 3-phosphate + H+ + Myristoyl-ACP → 1,2-ditetradecanoyl-sn-glycerol 3-phosphate + ACP | cytosol | 2.3.1.51 | - | -
rxn08307_c: CDP-diacylglycerol synthetase (n-C14:0) | 1,2-ditetradecanoyl-sn-glycerol 3-phosphate + CTP → CDP-1,2-ditetradecanoylglycerol + PPi + H+ | cytosol | 2.7.7.41 | - | -
rxn09109_c: Phosphatidylglycerol synthase (n-C14:0) | Glycerol-3-phosphate + CDP-1,2-ditetradecanoylglycerol → Phosphatidylglycerophosphate ditetradecanoyl + CMP | cytosol | 2.7.8.5 | - | -
rxn09063_c: Phosphatidate phosphatase (n-C14:0) | H2O + 1,2-ditetradecanoyl-sn-glycerol 3-phosphate → 1,2-Diacyl-sn-glycerol ditetradecanoyl + Phosphate + H+ | cytosol | 3.1.3.4 | - | -
rxn10281_c: myristoyl-UDP-glucosyltransferase (monoglucosyl) | UDP-glucose + 1,2-Diacyl-sn-glycerol ditetradecanoyl → UDP + Monoglucosyl-1,2 dimyristoylglycerol | cytosol | - | - | -
rxn10272_c: myristoyl-UDP-glucosyltransferase (diglucosyl) | Monoglucosyl-1,2 dimyristoylglycerol + UDP-glucose → Diglucosyl-1,2 dimyristoylglycerol + UDP | cytosol | - | - | -
rxn10095_c: 4-amino-2-methyl-5-phosphomethylpyrimidine synthetase | H2O + AIR → 2 Formate + 4 H+ + 4-Amino-5-phosphomethyl-2-methylpyrimidine | cytosol | - | - | -
rxn06418_c: Hydrogen selenide:NADP+ oxidoreductase | 3 H2O + 3 NADPH + Selenide → 3 NADP + 10 H+ + Selenite | cytosol | 1.8.1.2 | - | -
rxn10202_c: Glycerol-3-Phosphate: Acyl-Coa Acyltransferase (16:0) | H+ + Glycerol-3-phosphate + Palmitoyl-CoA → 1-hexadecanoyl-sn-glycerol 3-phosphate + CoA | cytosol | 2.3.1.15 | - | -
rxn10211_c: palmitoyl-1-acylglycerol-3-phosphate O-acyltransferase | Palmitoyl-CoA + 1-hexadecanoyl-sn-glycerol 3-phosphate → CoA + 1,2-dihexadecanoyl-sn-glycerol 3-phosphate | cytosol | 2.3.1.51 | - | -
rxn09065_c: Phosphatidate phosphatase (n-C16:0) | 1,2-dihexadecanoyl-sn-glycerol 3-phosphate + H2O → 1,2-Diacyl-sn-glycerol dihexadecanoyl + Phosphate + H+ | cytosol | 3.1.3.4 | - | -
rxn10280_c: palmitoyl-UDP-glucosyltransferase (monoglucosyl) | UDP-glucose + 1,2-Diacyl-sn-glycerol dihexadecanoyl → UDP + Monoglucosyl-1,2 dipalmitoylglycerol | cytosol | - | - | -
rxn10271_c: palmitoyl-UDP-glucosyltransferase (diglucosyl) | Monoglucosyl-1,2 dipalmitoylglycerol + UDP-glucose → Diglucosyl-1,2 dipalmitoylglycerol + UDP | cytosol | - | - | -
rxn08309_c: CDP-diacylglycerol synthetase (n-C16:0) | CTP + 1,2-dihexadecanoyl-sn-glycerol 3-phosphate → PPi + H+ + CDP-1,2-dihexadecanoylglycerol | cytosol | 2.7.7.41 | - | -
rxn09111_c: Phosphatidylglycerol synthase (n-C16:0) | CDP-1,2-dihexadecanoylglycerol + Glycerol-3-phosphate → Phosphatidylglycerophosphate dihexadecanoyl + CMP | cytosol | 2.7.8.5 | - | -
rxn18910_c: Sodium Pump | H2O [extracellular] + ATP [cytosol] + 2 K+ [extracellular] + 3 Na+ [extracellular] → 3 Na+ [cytosol] + ADP [cytosol] + Phosphate [cytosol] + H+ [cytosol] + 2 K+ [cytosol] | several | 3.6.3.9, 7.2.2.l | - | -
cofactor_rxn: Cofactor Pool | 0.005 Ca2+ + 0.005 BIOT + 0.005 PAN + 0.005 Pyridoxol + 0.005 Folate + 0.005 Nicotinamide + 0.005 ABEE + 0.005 Riboflavin + 0.005 Thiamin + 0.005 Co2+ + 0.005 Mn2+ + 0.005 Mg + 0.005 Na+ + 0.005 Fe2+ + 0.005 K+ + 0.005 Cl- + 0.005 Acetyl-CoA + 0.0005 CoA + 0.0005 FAD + 0.005 NAD + 0.005 NADH + 0.005 NADP + 0.005 NADPH + 0.005 ATP + 0.005 ADP + 0.5 Phosphate + 0.005 PPi + 0.005 GTP + 0.005 GDP → Cofactor Pool | cytosol | - | - | -
rxn10053_c: phosphoribosylaminoimidazole carboxylase (ATP-dependent) | H2O + ATP + CO2 + AIR → ADP + Phosphate + 2 H+ + 5'-Phosphoribosyl-4-carboxy-5-aminoimidazole | cytosol | - | - | -
rna_rxn: RNA transcription | 0.5 CTP + 0.5 UTP + 2 ATP + 0.5 GTP + H2O → RNA transcription + 2 ADP + 2 Phosphate + PPi | cytosol | - | - | -
rxn16346_c: ubiquinol:O2 oxidoreductase | O2 + 2 QH2 → 2 H2O + 2 Q | cytosol | 1.10.3.10, 1.10.3.11 | - | -
rxn01952_c: rxn01952 | Phosphate + N-Acetyl-D-mannosamine → H2O + N-Acetylmannosamine 6-phosphate | cytosol | 3.1.3.- | - | -
rxn34705_c: Acetyl-Coa Carboxylase (Biotin-Dependent) | Carboxybiotin-carboxyl-carrier protein + Acetyl-CoA ⇌ Holo-[carboxylase] + Malonyl-CoA | cytosol | 6.4.1.2 | hip:CGSHiEE_00965 or hip:CGSHiEE_04050 | -
rxn10029_c: B-Ketoacyl Synthetase (Octadecanoate) | 16 NADPH + Acetyl-CoA + 23 H+ + 8 Malonyl-CoA → ocdca + 7 H2O + 16 NADP + 9 CoA + 8 CO2 | cytosol | - | - | -
rxn05291_c: B-Ketoacyl Synthetase (Palmitate, N-C16:0) | 14 NADPH + Acetyl-CoA + 20 H+ + 7 Malonyl-CoA → 6 H2O + 14 NADP + 8 CoA + 7 CO2 + Palmitate | cytosol | - | - | -
rxn34708_c: biotin carboxylase | ATP + H2CO3 + Holo-[carboxylase] ⇌ ADP + Phosphate + H+ + Carboxybiotin-carboxyl-carrier protein | cytosol | 6.3.4.14 | hip:CGSHiEE_07100 | -
rxn33884_c: Cytochrome C Oxidase | O2 + 4 H+ + 4 Cytochrome c2+ ⇌ 2 H2O + 4 Cytochrome c3+ | cytosol | 1.7.2.1, 1.9.3.1 | hhy:Halhy_4875 | -
rxn14173_c: Nitrite:(acceptor) oxidoreductase | H2O + Nitrite + 2 Cytochrome c3+ ⇌ Nitrate + 3 H+ + 2 Cytochrome c2+ | cytosol | 1.7.99.4 | hip:CGSHiEE_01280 | -
rxn00023_c: Thiosulfate:ferricytochrome-c oxidoreductase | 2 H2S2O3 + 2 Cytochrome c3+ → Tetrathionate + 2 H+ + 2 Cytochrome c2+ | cytosol | 1.8.2.2 | - | -